# Valine, leucine and isoleucine biosynthesis - Diaphorobacter sp. JS3051
KEGG pathway dis00290
Organism: Diaphorobacter sp. JS3051 (Prokaryotes > Bacteria > Betaproteobacteria > Diaphorobacter)
Genes are placed on KEGG's reference pathway by orthology. The organism may not use every step.
Only part of this genome's gene assignments is listed here.
Class: Metabolism > Amino acid metabolism

Valine/isoleucine biosynthesis, pyruvate => valine / 2-oxobutanoate => isoleucine (module M00019, complete in this genome)
(1) Pyruvate => (S)-2-Acetolactate. (S)-2-Acetolactate + CO2 <=> 2 Pyruvate (R00226, EC 2.2.1.6). Catalysed by acetolactate synthase I/II/III large subunit: I3K84_02810; acetolactate synthase I/III small subunit: ilvN (I3K84_02815).
(2) (S)-2-Acetolactate <=> 3-Hydroxy-3-methyl-2-oxobutanoic acid (R05071, EC 1.1.1.86). Catalysed by ketol-acid reductoisomerase: ilvC (I3K84_02820).
(3) 3-Hydroxy-3-methyl-2-oxobutanoic acid <=> (R)-2,3-Dihydroxy-3-methylbutanoate. (R)-2,3-Dihydroxy-3-methylbutanoate + NADP+ <=> 3-Hydroxy-3-methyl-2-oxobutanoic acid + NADPH + H+ (R04440, EC 1.1.1.86). Catalysed by ketol-acid reductoisomerase: ilvC.
- Alternative to steps 2-3: (S)-2-Acetolactate => (R)-2,3-Dihydroxy-3-methylbutanoate. (R)-2,3-Dihydroxy-3-methylbutanoate + NADP+ <=> (S)-2-Acetolactate + NADPH + H+ (R04439, EC 1.1.1.86). Catalysed by ketol-acid reductoisomerase: ilvC.
(4) (R)-2,3-Dihydroxy-3-methylbutanoate => 3-Methyl-2-oxobutanoic acid. (R)-2,3-Dihydroxy-3-methylbutanoate <=> 3-Methyl-2-oxobutanoic acid + H2O (R04441, EC 4.2.1.9). Catalysed by dihydroxy-acid dehydratase: ilvD (I3K84_17860), ilvD (I3K84_17865).
(5) 3-Methyl-2-oxobutanoic acid => L-Valine. Reaction R01214.
(6) New starting compound: 2-Oxobutanoate => (S)-2-Aceto-2-hydroxybutanoate. Pyruvate + 2-Oxobutanoate <=> (S)-2-Aceto-2-hydroxybutanoate + CO2 (R08648, EC 2.2.1.6). Catalysed by acetolactate synthase I/II/III large subunit: I3K84_02810; acetolactate synthase I/III small subunit: ilvN.
(7) (S)-2-Aceto-2-hydroxybutanoate <=> (R)-3-Hydroxy-3-methyl-2-oxopentanoate (R05069, EC 1.1.1.86). Catalysed by ketol-acid reductoisomerase: ilvC.
(8) (R)-3-Hydroxy-3-methyl-2-oxopentanoate <=> (R)-2,3-Dihydroxy-3-methylpentanoate. (R)-2,3-Dihydroxy-3-methylpentanoate + NADP+ <=> (R)-3-Hydroxy-3-methyl-2-oxopentanoate + NADPH + H+ (R05068, EC 1.1.1.86). Catalysed by ketol-acid reductoisomerase: ilvC.
(9) (R)-2,3-Dihydroxy-3-methylpentanoate => (S)-3-Methyl-2-oxopentanoic acid. (R)-2,3-Dihydroxy-3-methylpentanoate <=> (S)-3-Methyl-2-oxopentanoic acid + H2O (R05070, EC 4.2.1.9). Catalysed by dihydroxy-acid dehydratase: ilvD.
(10) (S)-3-Methyl-2-oxopentanoic acid => L-Isoleucine. Reaction R02199.

Leucine biosynthesis, 2-oxoisovalerate => 2-oxoisocaproate (module M00432, complete in this genome)
(1) 3-Methyl-2-oxobutanoic acid + Acetyl-CoA => alpha-Isopropylmalate. Reaction R01213.
(2) alpha-Isopropylmalate <=> (2R,3S)-3-Isopropylmalate. alpha-Isopropylmalate <=> 2-Isopropylmaleate + H2O (R03968, EC 4.2.1.33). Catalysed by 3-isopropylmalate/(R)-2-methylmalate dehydratase large subunit: leuC (I3K84_19480); 3-isopropylmalate/(R)-2-methylmalate dehydratase small subunit: leuD (I3K84_19465). Then: (2R,3S)-3-Isopropylmalate <=> 2-Isopropylmaleate + H2O (R04001, EC 4.2.1.33). Catalysed by 3-isopropylmalate/(R)-2-methylmalate dehydratase large subunit: leuC; 3-isopropylmalate/(R)-2-methylmalate dehydratase small subunit: leuD.
(3) (2R,3S)-3-Isopropylmalate => 4-Methyl-2-oxopentanoate. (2R,3S)-3-Isopropylmalate + NAD+ <=> (2S)-2-Isopropyl-3-oxosuccinate + NADH + H+ (R04426, EC 1.1.1.85). Catalysed by 3-isopropylmalate dehydrogenase: leuB (I3K84_19460). Then: 4-Methyl-2-oxopentanoate + CO2 <=> (2S)-2-Isopropyl-3-oxosuccinate (R01652). Non-enzymatic.

Isoleucine biosynthesis, pyruvate => 2-oxobutanoate (module M00535, partly present)
(1) Pyruvate => (R)-2-Methylmalate. Reaction R07399.
(2) (R)-2-Methylmalate => 2-Methylmaleate. (R)-2-Methylmalate <=> 2-Methylmaleate + H2O (R03896, EC 4.2.1.35). Catalysed by 3-isopropylmalate/(R)-2-methylmalate dehydratase large subunit: leuC; 3-isopropylmalate/(R)-2-methylmalate dehydratase small subunit: leuD.
(3) 2-Methylmaleate => D-erythro-3-Methylmalate. 2-Methylmaleate + H2O <=> D-erythro-3-Methylmalate (R03898, EC 4.2.1.35). Catalysed by 3-isopropylmalate/(R)-2-methylmalate dehydratase large subunit: leuC; 3-isopropylmalate/(R)-2-methylmalate dehydratase small subunit: leuD.
(4) D-erythro-3-Methylmalate => 2-Oxobutanoate. 2-Oxobutanoate + CO2 + NADH + H+ <=> D-erythro-3-Methylmalate + NAD+ (R00994, EC 1.1.1.85). Catalysed by 3-isopropylmalate dehydrogenase: leuB.

Modules complete in this genome
- Valine/isoleucine biosynthesis, pyruvate => valine / 2-oxobutanoate => isoleucine (M00019)
- Isoleucine biosynthesis, threonine => 2-oxobutanoate => isoleucine (M00570)
- Leucine biosynthesis, 2-oxoisovalerate => 2-oxoisocaproate (M00432)
